AGORA2 Acinetobacter baumannii TCDC AB0715: Biotin metabolism
Organism: Acinetobacter baumannii TCDC AB0715
15 reactions and 9 genes.

reaction | equation | compartment | EC | gene rule | PMID
8-amino-7-oxononanoate synthase | L-alanine + H+ + Pimeloyl-CoA <=> 8-Amino-7-oxononanoate + CO2 + CoA | cytosol | 2.3.1.47 | - | -
adenosylmethionine-8-amino-7-oxononanoate transaminase | 8-Amino-7-oxononanoate + S-Adenosyl-L-methionine <=> S-Adenosyl-4-methylthio-2-oxobutanoate + 7,8-Diaminononanoate | cytosol | 2.6.1.62 | 980514.3.810.peg | -
dethiobiotin synthase | ATP + CO2 + 7,8-Diaminononanoate => ADP + Dethiobiotin + 3 H+ + phosphate | cytosol | 6.3.3.3 | 980514.3.813.peg | -
Biotin synthase | S-Adenosyl-L-methionine + Dethiobiotin + Sulfur => Biotin + 5-Deoxyadenosine + H+ + L-methionine | cytosol | 2.8.1.6 | 980514.3.1260.peg or 980514.3.1795.peg | -
biotin-carboxyl-carrier-protein:carbon-dioxide ligase (ADP-forming) | Holocarboxylase (biotin covalent bound to Lys residue of apoC) + ATP + Bicarbonate => ADP + Carboxybiotin-carboxyl-carrier protein + H+ + phosphate | cytosol | - | (Acinetobacter_baumannii_TCDC_AB0715__.RAST.CDS.1516 or Acinetobacter_baumannii_TCDC_AB0715__.RAST.CDS.2450) and unknown gene and (Acinetobacter_baumannii_TCDC_AB0715__.RAST.CDS.1516 or Acinetobacter_baumannii_TCDC_AB0715__.RAST.CDS.2449) and unknown gene | -
Malonyl-CoA methyltransferase BioC | S-Adenosyl-L-methionine + Malonyl-CoA => S-Adenosyl-L-homocysteine + Malonyl-CoA methyl ester | cytosol | 2.1.1.197 | - | -
Malonyl-CoA condensation catalyzed by FabH | H+ + Malonyl-[acyl-carrier protein] + Malonyl-CoA methyl ester => 3-ketoglutaryl-ACP methyl ester + CO2 + CoA | cytosol | - | - | -
3-ketoacyl-ACP-reductase (FabG) | 3-ketoglutaryl-ACP methyl ester + H+ + NADPH => 3-hydroxyglutaryl-ACP methyl ester + NADP+ | cytosol | - | - | -
3-hydroxyacyl-ACP-dehydratase (FabZ) | 3-hydroxyglutaryl-ACP methyl ester => Enoylglutaryl-ACP methyl ester + H2O | cytosol | - | - | -
Enoyl-ACP-reductase (FabI) | Enoylglutaryl-ACP methyl ester + H+ + NADPH => Glutaryl-ACP methyl ester + NADP+ | cytosol | - | - | -
Glutaryl-ACP condensation catalyzed by FabB or FabF | Glutaryl-ACP methyl ester + H+ + Malonyl-[acyl-carrier protein] => 3-ketopimeloyl-ACP methyl ester + acyl carrier protein + CO2 | cytosol | - | - | -
3-ketoacyl-ACP-reductase (FabG) | 3-ketopimeloyl-ACP methyl ester + H+ + NADPH => 3-hydroxypimeloyl-ACP methyl ester + NADP+ | cytosol | - | - | -
3-hydroxyacyl-ACP-dehydratase (FabZ) | 3-hydroxypimeloyl-ACP methyl ester => Enoylpimeloyl-ACP methyl ester + H2O | cytosol | - | - | -
Enoyl-ACP-reductase (FabI) | Enoylpimeloyl-ACP methyl ester + H+ + NADPH => NADP+ + Pimeloyl-ACP methyl ester | cytosol | - | - | -
Cleavage of ester from pimeloyl-ACP methyl ester (BioH) | H2O + Pimeloyl-ACP methyl ester => H+ + methanol + Pimeloyl-ACP | cytosol | 3.1.1.85 | 980514.3.152_5.peg or 980514.3.809_5.peg | -

Genes: 980514.3.810.peg, Acinetobacter_baumannii_TCDC_AB0715__.RAST.CDS.1516, Acinetobacter_baumannii_TCDC_AB0715__.RAST.CDS.2450, Acinetobacter_baumannii_TCDC_AB0715__.RAST.CDS.2449, 980514.3.1260.peg, 980514.3.1795.peg, 980514.3.813.peg, 980514.3.152_5.peg, 980514.3.809_5.peg